One subsystem of Path2Models BMID000000142831, a genome-scale metabolic model of Providencia stuartii (strain MRSN 2154): 5 reactions and 6 genes.
The model assigns no subsystems; reactions are grouped by the KEGG pathway of their KEGG reaction, so a group may be only a fragment of its pathway. Arrows are two-way because the pipeline did not curate directions.

1. 5,10-Methylenetetrahydrofolate:glycine hydroxymethyltransferase, EC 2.1.2.1
   (6R)-5,10-methylenetetrahydrofolate + H2O + glycine <-> L-serine + (6S)-5,6,7,8-tetrahydrofolate  (intracellular)
   Genes: S70_03040 or S70_03600

2. (5-Glutamyl)-peptide:amino-acid 5-glutamyltransferase, EC 2.3.2.2
   H2O + gamma-Glutamyl-beta-cyanoalanine <-> H(+) + 3-cyano-L-alaninate + L-glutamate  (intracellular)
   Genes: S70_06935

3. gamma-Glutamyl-beta-aminopropiononitrile amidohydrolase, EC 2.3.2.2
   H2O + gamma-glutamyl-beta-aminopropiononitrile <-> β-aminopropionitrile + L-glutamate  (intracellular)
   Genes: S70_06935

4. L-aspartate:ammonia ligase (AMP-forming), EC 6.3.1.1, 6.3.5.4
   H(+) + diphosphate(3-) + AMP + L-asparagine zwitterion <-> NH4(+) + ATP + L-aspartate(1-)  (intracellular)
   Genes: S70_10255 or S70_00720 or S70_16610

5. L-Asparagine amidohydrolase, EC 3.5.1.1, 3.5.1.38, 3.5.5.4
   NH4(+) + L-aspartate(1-) <-> L-asparagine zwitterion + H2O  (intracellular)
   Genes: S70_00720 or S70_16610 or S70_10255

Subsystem: Cyanoamino acid metabolism